Transport in Klebsiella pneumoniae subsp pneumoniae KPNIH2
Subsystem of AGORA2 Klebsiella pneumoniae subsp pneumoniae KPNIH2, a genome-scale metabolic model of Klebsiella pneumoniae subsp pneumoniae KPNIH2, version 2.01. It holds 8 reactions.
Reactions are grouped by the subsystem they have in other AGORA2 strains.

1. 5-aminosalicylic acid ABC transporter, periplasmatic (5ASAabcpp)
   5-Aminosalicylic Acid (Mesalamine) [periplasm] + ATP [cytoplasm] + H2O [cytoplasm] -> 5-Aminosalicylic Acid (Mesalamine) [cytoplasm] + ADP [cytoplasm] + H+ [cytoplasm] + phosphate [cytoplasm]

2. N-Acetyl-5-Aminosalicylic Acid ABC transporter, periplasmatic (AC5ASAabcpp)
   N-Acetyl-5-Aminosalicylic Acid [cytoplasm] + ATP [cytoplasm] + H2O [cytoplasm] -> N-Acetyl-5-Aminosalicylic Acid [periplasm] + ADP [cytoplasm] + H+ [cytoplasm] + phosphate [cytoplasm]

3. N-Acetylisoniazid ABC transporter, periplasmatic (ACISNZDabcpp)
   N-Acetylisoniazid [cytoplasm] + ATP [cytoplasm] + H2O [cytoplasm] -> N-Acetylisoniazid [periplasm] + ADP [cytoplasm] + H+ [cytoplasm] + phosphate [cytoplasm]

4. Benzoate Transport (Diffusion), periplasmatic (BZtpp)
   benzoate [periplasm] <-> benzoate [cytoplasm]

5. Isoniazid ABC transporter, periplasmatic (ISNZDabcpp)
   ATP [cytoplasm] + H2O [cytoplasm] + Isoniazid [periplasm] -> ADP [cytoplasm] + H+ [cytoplasm] + Isoniazid [cytoplasm] + phosphate [cytoplasm]

6. Mucolactone diffusion extracellular to periplasm (MUCLtex)
   mucolactone [extracellular] <-> mucolactone [periplasm]

7. Mucolactone transport in via proton symport reversible periplasmatic (MUCLt2rpp)
   H+ [periplasm] + mucolactone [periplasm] <-> H+ [cytoplasm] + mucolactone [cytoplasm]

8. Trimethylamine N-oxide transport via proton symport, reversible, periplasmatic (TMAOt2rpp)
   H+ [periplasm] + Trimethylamine N-oxide [periplasm] <-> H+ [cytoplasm] + Trimethylamine N-oxide [cytoplasm]